Lysine biosynthesis in Neisseria weaveri
Subsystem of KBase model GCF_900086555.1, a genome-scale metabolic model of Neisseria weaveri. It holds 8 reactions and 6 genes.
The model file names no subsystems; reactions are grouped by the subsystem or pathway that their identifiers have in BiGG, VMH, KEGG or MetaCyc, so a group may be only a fragment of its pathway.

1. rxn03012 (rxn03012_c0), EC 3.5.99.-
   L-2-Amino-6-oxopimelate → H2O + H+ + tetrahydrodipicolinate  (cytosol)
   KEGG R04336

2. Succinyl-CoA:2,3,4,5-tetrahydropyridine-2,6-dicarboxylate N-succinyltransferase (rxn03031_c0), EC 2.3.1.117
   CoA + N-Succinyl-L-2-amino-6-oxopimelate → H2O + Succinyl-CoA + tetrahydrodipicolinate  (cytosol)
   Genes: A8Q77_RS07480
   KEGG R04365

3. N-Succinyl-LL-2,6-diaminoheptanedioate amidohydrolase (rxn01973_c0), EC 3.5.1.18
   H2O + N-Succinyl-L-2,6-diaminopimelate ⇌ Succinate + LL-2,6-Diaminopimelate  (cytosol)
   Genes: A8Q77_RS05775
   KEGG R02734

4. LL-2,6-Diaminoheptanedioate 2-epimerase (rxn01974_c0), EC 5.1.1.7
   LL-2,6-Diaminopimelate ⇌ meso-2,6-Diaminopimelate  (cytosol)
   Genes: A8Q77_RS04365
   KEGG R02735

5. UDP-N-acetylmuramoyl-L-alanyl-D-glutamate:(L)-meso-2,6-diaminoheptanedioate gamma-ligase (ADP-forming) (rxn02011_c0), EC 6.3.2.13
   ATP + meso-2,6-Diaminopimelate + UDP-N-acetylmuramoyl-L-alanyl-D-glutamate → ADP + Phosphate + H+ + UDP-N-acetylmuramoyl-L-alanyl-D-gamma-glutamyl-meso-2-6-diaminopimelate  (cytosol)
   Genes: A8Q77_RS07960
   KEGG R02788

6. UDP-N-acetylmuramoyl-L-alanyl-D-glutamyl-meso-2,6-diaminoheptanedioate:D-alanyl-D-alanine ligase(ADP-forming) (rxn03164_c0), EC 6.3.2.10, 6.3.2.15
   ATP + Ala-Ala + UDP-N-acetylmuramoyl-L-alanyl-D-gamma-glutamyl-meso-2-6-diaminopimelate → ADP + Phosphate + H+ + UDP-N-acetylmuramoyl-L-alanyl-D-glutamyl-6-carboxy-L-lysyl-D-alanyl- D-alanine  (cytosol)
   KEGG R04617

7. meso-2,6-diaminoheptanedioate carboxy-lyase (L-lysine-forming) (rxn00313_c0), EC 4.1.1.20
   H+ + meso-2,6-Diaminopimelate → CO2 + L-Lysine  (cytosol)
   Genes: A8Q77_RS09005 and A8Q77_RS08210
   KEGG R00451

8. 2,3,4,5-Tetrahydrodipicolinate:NADP+ oxidoreductase (rxn02929_c0), EC 1.3.1.26
   NADPH + H+ + Dihydrodipicolinate → NADP + tetrahydrodipicolinate  (cytosol)
   KEGG R04199